Gut microbiome atlas model msp_0546: Histidine metabolism
Organism: [Clostridium] sp. CAG:245 & CIM:MAG 941 (metagenomic species pangenome msp_0546)
3 reactions.
The model file names no subsystems; reactions are grouped by the subsystem or pathway that their identifiers have in BiGG, VMH, KEGG or MetaCyc, so a group may be only a fragment of its pathway.

reaction | equation | compartment | EC | gene rule | PMID
rxn00867: L-Histidine ammonia-lyase | L-Histidine <=> NH3 + Urocanate | cytosol | 4.3.1.3 | - | -
rxn01641: 5-Formiminotetrahydrofolate:L-glutamate N-formiminotransferase | L-Glutamate + 5-Formiminotetrahydrofolate <=> Tetrahydrofolate + N-Formimino-L-glutamate | cytosol | 2.1.2.5 | - | -
rxn02160: L-Histidinol-phosphate phosphohydrolase | H2O + L-histidinol-phosphate => Phosphate + H+ + L-Histidinol | cytosol | 3.1.3.15 | - | -